A KEGG organism pathway
Organism: Microbacterium resistens (Prokaryotes > Bacteria > Actinomycetota > Microbacterium) (part 1 of 7)
Projected from a reference pathway through KEGG orthologs, so not all of it need apply to this organism.

Reaction sequence 1:
Step 1: Acetyl-CoA + Oxaloacetate <=> Citrate. Citrate + CoA <=> Acetyl-CoA + H2O + Oxaloacetate (R00351, EC 2.3.3.1, 2.3.3.5). Catalysed by citrate synthase: K8F61_01335, K8F61_04690, K8F61_04695; 2-methylcitrate synthase: K8F61_15695.
Step 2: Citrate <=> Isocitrate. Citrate <=> cis-Aconitate + H2O (R01325, EC 4.2.1.3). Catalysed by aconitate hydratase A / 2-methylisocitrate dehydratase: K8F61_04700. Then: Isocitrate <=> cis-Aconitate + H2O (R01900, EC 4.2.1.3). Catalysed by aconitate hydratase A / 2-methylisocitrate dehydratase: K8F61_04700. Alternatively: Citrate <=> Isocitrate (R01324, EC 4.2.1.3). Catalysed by aconitate hydratase A / 2-methylisocitrate dehydratase: K8F61_04700.
Step 3: Isocitrate <=> 2-Oxoglutarate. Isocitrate + NADP+ <=> Oxalosuccinate + NADPH + H+ (R01899, EC 1.1.1.42). Catalysed by isocitrate dehydrogenase: K8F61_08865. Then: Oxalosuccinate <=> 2-Oxoglutarate + CO2 (R00268, EC 1.1.1.42). Catalysed by isocitrate dehydrogenase: K8F61_08865. Alternatively: Isocitrate + NADP+ <=> 2-Oxoglutarate + CO2 + NADPH + H+ (R00267, EC 1.1.1.42). Catalysed by isocitrate dehydrogenase: K8F61_08865.
Step 4: 2-Oxoglutarate + Enzyme N6-(lipoyl)lysine => [Dihydrolipoyllysine-residue succinyltransferase] S-succinyldihydrolipoyllysine. 2-Oxoglutarate + Thiamin diphosphate <=> 3-Carboxy-1-hydroxypropyl-ThPP + CO2 (R00621, EC 1.2.4.2). Catalysed by multifunctional 2-oxoglutarate metabolism enzyme: K8F61_07675. Then: 3-Carboxy-1-hydroxypropyl-ThPP + Enzyme N6-(lipoyl)lysine <=> [Dihydrolipoyllysine-residue succinyltransferase] S-succinyldihydrolipoyllysine + Thiamin diphosphate (R03316, EC 1.2.4.2). Catalysed by multifunctional 2-oxoglutarate metabolism enzyme: K8F61_07675. Alternatively: 2-Oxoglutarate + Enzyme N6-(lipoyl)lysine <=> [Dihydrolipoyllysine-residue succinyltransferase] S-succinyldihydrolipoyllysine + CO2 (R01700, EC 1.2.4.2). Catalysed by multifunctional 2-oxoglutarate metabolism enzyme: K8F61_07675.
Step 5: [Dihydrolipoyllysine-residue succinyltransferase] S-succinyldihydrolipoyllysine => Succinyl-CoA + Enzyme N6-(dihydrolipoyl)lysine. Succinyl-CoA + Enzyme N6-(dihydrolipoyl)lysine <=> CoA + [Dihydrolipoyllysine-residue succinyltransferase] S-succinyldihydrolipoyllysine (R02570, EC 2.3.1.61). Catalysed by multifunctional 2-oxoglutarate metabolism enzyme: K8F61_07675.
Step 6: Enzyme N6-(dihydrolipoyl)lysine <=> Enzyme N6-(lipoyl)lysine. Enzyme N6-(dihydrolipoyl)lysine + NAD+ <=> Enzyme N6-(lipoyl)lysine + NADH + H+ (R07618, EC 1.8.1.4). Catalysed by dihydrolipoyl dehydrogenase: lpdA (K8F61_02360), lpdA (K8F61_04805).
Step 7: Succinyl-CoA <=> Succinate. ATP + Succinate + CoA <=> ADP + Orthophosphate + Succinyl-CoA (R00405, EC 6.2.1.5). Catalysed by succinyl-CoA synthetase alpha subunit: sucD (K8F61_08940); succinyl-CoA synthetase beta subunit: sucC (K8F61_08945).
Step 8: Succinate <=> Fumarate. Quinone + Succinate <=> Hydroquinone + Fumarate (R02164, EC 1.3.5.1). Catalysed by succinate dehydrogenase flavoprotein subunit: sdhA (K8F61_08270), K8F61_08440; succinate dehydrogenase iron-sulfur subunit: K8F61_08275; succinate dehydrogenase cytochrome b subunit: sdhC (K8F61_08260); succinate dehydrogenase membrane anchor subunit: K8F61_08265.
Step 9: Fumarate <=> (S)-Malate. (S)-Malate <=> Fumarate + H2O (R01082, EC 4.2.1.2). Catalysed by fumarate hydratase, class II: K8F61_01005.
Step 10: (S)-Malate <=> Oxaloacetate. (S)-Malate + NAD+ <=> Oxaloacetate + NADH + H+ (R00342, EC 1.1.1.37). Catalysed by malate dehydrogenase: K8F61_11330. Alternatively: (S)-Malate + Quinone <=> Oxaloacetate + Hydroquinone (R00361, EC 1.1.5.4). Catalysed by malate dehydrogenase (quinone): K8F61_18375.

Reaction sequence 2:
Step 1: beta-D-Glucose 6-phosphate <=> D-Glucono-1,5-lactone 6-phosphate. beta-D-Glucose 6-phosphate + NADP+ <=> D-Glucono-1,5-lactone 6-phosphate + NADPH + H+ (R02736, EC 1.1.1.363, 1.1.1.49). Catalysed by glucose-6-phosphate 1-dehydrogenase: zwf (K8F61_03685). Alternatively: beta-D-Glucose 6-phosphate + NAD+ <=> D-Glucono-1,5-lactone 6-phosphate + NADH + H+ (R10907, EC 1.1.1.363). Catalysed by glucose-6-phosphate 1-dehydrogenase: zwf.
Step 2: D-Glucono-1,5-lactone 6-phosphate <=> 6-Phospho-D-gluconate. D-Glucono-1,5-lactone 6-phosphate + H2O <=> 6-Phospho-D-gluconate (R02035, EC 3.1.1.31). Catalysed by 6-phosphogluconolactonase: pgl (K8F61_03675).
Step 3: 6-Phospho-D-gluconate <=> D-Ribulose 5-phosphate. 6-Phospho-D-gluconate + NADP+ <=> D-Ribulose 5-phosphate + CO2 + NADPH + H+ (R01528, EC 1.1.1.44). Catalysed by 6-phosphogluconate dehydrogenase: gndA (K8F61_00760), gnd (K8F61_06735). Alternatively: 6-Phospho-D-gluconate + NAD+ <=> D-Ribulose 5-phosphate + CO2 + NADH + H+ (R10221, EC 1.1.1.343). Catalysed by 6-phosphogluconate dehydrogenase: gndA, gnd.
Step 4: D-Ribulose 5-phosphate <=> D-Xylulose 5-phosphate (R01529, EC 5.1.3.1). Catalysed by ribulose-phosphate 3-epimerase: rpe (K8F61_04325).
Step 5: From the product of step 3: D-Ribulose 5-phosphate <=> D-Ribose 5-phosphate. D-Ribose 5-phosphate <=> D-Ribulose 5-phosphate (R01056, EC 5.3.1.6). Catalysed by ribose 5-phosphate isomerase B: K8F61_05545.
Step 6: D-Ribose 5-phosphate + D-Xylulose 5-phosphate <=> Sedoheptulose 7-phosphate + D-Glyceraldehyde 3-phosphate. Sedoheptulose 7-phosphate + D-Glyceraldehyde 3-phosphate <=> D-Ribose 5-phosphate + D-Xylulose 5-phosphate (R01641, EC 2.2.1.1). Catalysed by transketolase: tkt (K8F61_03700), K8F61_05575.
Step 7: Sedoheptulose 7-phosphate + D-Glyceraldehyde 3-phosphate <=> D-Erythrose 4-phosphate + D-Fructose 6-phosphate (R08575, EC 2.2.1.2). Catalysed by transaldolase: tal (K8F61_03695).
Step 8: D-Erythrose 4-phosphate + D-Xylulose 5-phosphate <=> D-Fructose 6-phosphate + D-Glyceraldehyde 3-phosphate. D-Fructose 6-phosphate + D-Glyceraldehyde 3-phosphate <=> D-Erythrose 4-phosphate + D-Xylulose 5-phosphate (R01067, EC 2.2.1.1). Catalysed by transketolase: tkt, K8F61_05575.
Step 9: D-Fructose 6-phosphate <=> alpha-D-Glucose 6-phosphate. alpha-D-Glucose 6-phosphate <=> D-Fructose 6-phosphate (R13199, EC 5.3.1.9). Catalysed by glucose-6-phosphate isomerase: K8F61_03690.
Step 10: alpha-D-Glucose 6-phosphate <=> beta-D-Glucose 6-phosphate (R02739, EC 5.3.1.9). Catalysed by glucose-6-phosphate isomerase: K8F61_03690.

Reaction sequence 3:
Step 1: Pyruvate <=> (S)-2-Acetolactate. (S)-2-Acetolactate + CO2 <=> 2 Pyruvate (R00226, EC 2.2.1.6). Catalysed by acetolactate synthase I/II/III large subunit: K8F61_06595, K8F61_15155; acetolactate synthase I/III small subunit: ilvN (K8F61_06590).
Step 2: (S)-2-Acetolactate <=> 3-Hydroxy-3-methyl-2-oxobutanoic acid (R05071, EC 1.1.1.86). Catalysed by ketol-acid reductoisomerase: ilvC (K8F61_06585).
Step 3: 3-Hydroxy-3-methyl-2-oxobutanoic acid => (R)-2,3-Dihydroxy-3-methylbutanoate. (R)-2,3-Dihydroxy-3-methylbutanoate + NADP+ <=> 3-Hydroxy-3-methyl-2-oxobutanoic acid + NADPH + H+ (R04440, EC 1.1.1.86). Catalysed by ketol-acid reductoisomerase: ilvC.
  Alternative to steps 2-3: (S)-2-Acetolactate => (R)-2,3-Dihydroxy-3-methylbutanoate. (R)-2,3-Dihydroxy-3-methylbutanoate + NADP+ <=> (S)-2-Acetolactate + NADPH + H+ (R04439, EC 1.1.1.86). Catalysed by ketol-acid reductoisomerase: ilvC.
Step 4: (R)-2,3-Dihydroxy-3-methylbutanoate <=> 3-Methyl-2-oxobutanoic acid. (R)-2,3-Dihydroxy-3-methylbutanoate <=> 3-Methyl-2-oxobutanoic acid + H2O (R04441, EC 4.2.1.9). Catalysed by dihydroxy-acid dehydratase: ilvD (K8F61_06600).
Step 5: 3-Methyl-2-oxobutanoic acid <=> L-Valine. L-Valine + 2-Oxoglutarate <=> 3-Methyl-2-oxobutanoic acid + L-Glutamate (R01214, EC 2.6.1.42). Catalysed by branched-chain amino acid aminotransferase: K8F61_06515.
Step 6: New starting compound: 2-Oxobutanoate <=> (S)-2-Aceto-2-hydroxybutanoate. Pyruvate + 2-Oxobutanoate <=> (S)-2-Aceto-2-hydroxybutanoate + CO2 (R08648, EC 2.2.1.6). Catalysed by acetolactate synthase I/II/III large subunit: K8F61_06595, K8F61_15155; acetolactate synthase I/III small subunit: ilvN.
Step 7: (S)-2-Aceto-2-hydroxybutanoate <=> (R)-3-Hydroxy-3-methyl-2-oxopentanoate (R05069, EC 1.1.1.86). Catalysed by ketol-acid reductoisomerase: ilvC.
Step 8: (R)-3-Hydroxy-3-methyl-2-oxopentanoate => (R)-2,3-Dihydroxy-3-methylpentanoate. (R)-2,3-Dihydroxy-3-methylpentanoate + NADP+ <=> (R)-3-Hydroxy-3-methyl-2-oxopentanoate + NADPH + H+ (R05068, EC 1.1.1.86). Catalysed by ketol-acid reductoisomerase: ilvC.
Step 9: (R)-2,3-Dihydroxy-3-methylpentanoate <=> (S)-3-Methyl-2-oxopentanoic acid. (R)-2,3-Dihydroxy-3-methylpentanoate <=> (S)-3-Methyl-2-oxopentanoic acid + H2O (R05070, EC 4.2.1.9). Catalysed by dihydroxy-acid dehydratase: ilvD.
Step 10: (S)-3-Methyl-2-oxopentanoic acid <=> L-Isoleucine. L-Isoleucine + 2-Oxoglutarate <=> (S)-3-Methyl-2-oxopentanoic acid + L-Glutamate (R02199, EC 2.6.1.42). Catalysed by branched-chain amino acid aminotransferase: K8F61_06515.

Reaction sequence 4:
Step 1: 5-Phospho-alpha-D-ribose 1-diphosphate + L-Glutamine <=> 5-Phosphoribosylamine. 5-Phosphoribosylamine + Diphosphate + L-Glutamate <=> L-Glutamine + 5-Phospho-alpha-D-ribose 1-diphosphate + H2O (R01072, EC 2.4.2.14). Catalysed by amidophosphoribosyltransferase: purF (K8F61_11680).
Step 2: 5-Phosphoribosylamine <=> 5'-Phosphoribosylglycinamide. ATP + 5-Phosphoribosylamine + Glycine <=> ADP + Orthophosphate + 5'-Phosphoribosylglycinamide (R04144, EC 6.3.4.13). Catalysed by phosphoribosylamine---glycine ligase: purD (K8F61_11720).
Step 3: 5'-Phosphoribosylglycinamide <=> 5'-Phosphoribosyl-N-formylglycinamide. 10-Formyltetrahydrofolate + 5'-Phosphoribosylglycinamide <=> Tetrahydrofolate + 5'-Phosphoribosyl-N-formylglycinamide (R04325, EC 2.1.2.2). Catalysed by phosphoribosylglycinamide formyltransferase 1: purN (K8F61_08925).
Step 4: 5'-Phosphoribosyl-N-formylglycinamide <=> 2-(Formamido)-N1-(5'-phosphoribosyl)acetamidine. ATP + 5'-Phosphoribosyl-N-formylglycinamide + L-Glutamine + H2O <=> ADP + Orthophosphate + 2-(Formamido)-N1-(5'-phosphoribosyl)acetamidine + L-Glutamate (R04463, EC 6.3.5.3). Catalysed by phosphoribosylformylglycinamidine synthase subunit PurS: purS (K8F61_11845); phosphoribosylformylglycinamidine synthase subunit PurQ / glutaminase: purQ (K8F61_11850); phosphoribosylformylglycinamidine synthase subunit PurL: purL (K8F61_12295).
Step 5: 2-(Formamido)-N1-(5'-phosphoribosyl)acetamidine <=> Aminoimidazole ribotide. ATP + 2-(Formamido)-N1-(5'-phosphoribosyl)acetamidine <=> ADP + Orthophosphate + Aminoimidazole ribotide (R04208, EC 6.3.3.1). Catalysed by phosphoribosylformylglycinamidine cyclo-ligase: purM (K8F61_11685).
Step 6: Aminoimidazole ribotide <=> 5-Carboxyamino-1-(5-phospho-D-ribosyl)imidazole. ATP + Aminoimidazole ribotide + HCO3- <=> ADP + Orthophosphate + 5-Carboxyamino-1-(5-phospho-D-ribosyl)imidazole (R07404, EC 6.3.4.18). Catalysed by 5-(carboxyamino)imidazole ribonucleotide synthase: K8F61_08055.
Step 7: 5-Carboxyamino-1-(5-phospho-D-ribosyl)imidazole <=> 1-(5-Phospho-D-ribosyl)-5-amino-4-imidazolecarboxylate (R07405, EC 5.4.99.18). Catalysed by 5-(carboxyamino)imidazole ribonucleotide mutase: purE (K8F61_08050).
Step 8: 1-(5-Phospho-D-ribosyl)-5-amino-4-imidazolecarboxylate <=> 1-(5'-Phosphoribosyl)-5-amino-4-(N-succinocarboxamide)-imidazole. ATP + 1-(5-Phospho-D-ribosyl)-5-amino-4-imidazolecarboxylate + L-Aspartate <=> ADP + Orthophosphate + 1-(5'-Phosphoribosyl)-5-amino-4-(N-succinocarboxamide)-imidazole (R04591, EC 6.3.2.6). Catalysed by phosphoribosylaminoimidazole-succinocarboxamide synthase: K8F61_11780.
Step 9: 1-(5'-Phosphoribosyl)-5-amino-4-(N-succinocarboxamide)-imidazole <=> 1-(5'-Phosphoribosyl)-5-amino-4-imidazolecarboxamide. 1-(5'-Phosphoribosyl)-5-amino-4-(N-succinocarboxamide)-imidazole <=> Fumarate + 1-(5'-Phosphoribosyl)-5-amino-4-imidazolecarboxamide (R04559, EC 4.3.2.2). Catalysed by adenylosuccinate lyase: purB (K8F61_14040).
Step 10: 1-(5'-Phosphoribosyl)-5-amino-4-imidazolecarboxamide <=> 1-(5'-Phosphoribosyl)-5-formamido-4-imidazolecarboxamide. 10-Formyltetrahydrofolate + 1-(5'-Phosphoribosyl)-5-amino-4-imidazolecarboxamide <=> Tetrahydrofolate + 1-(5'-Phosphoribosyl)-5-formamido-4-imidazolecarboxamide (R04560, EC 2.1.2.3). Catalysed by phosphoribosylaminoimidazolecarboxamide formyltransferase / IMP cyclohydrolase: purH (K8F61_08920).
Step 11: 1-(5'-Phosphoribosyl)-5-formamido-4-imidazolecarboxamide <=> IMP. IMP + H2O <=> 1-(5'-Phosphoribosyl)-5-formamido-4-imidazolecarboxamide (R01127, EC 3.5.4.10). Catalysed by phosphoribosylaminoimidazolecarboxamide formyltransferase / IMP cyclohydrolase: purH.

Reaction sequence 5:
Step 1: alpha-D-Glucose <=> alpha-D-Glucose 6-phosphate. ATP + alpha-D-Glucose <=> ADP + alpha-D-Glucose 6-phosphate (R01786, EC 2.7.1.2). Catalysed by glucokinase: K8F61_08835, K8F61_12090, K8F61_12140, K8F61_12245, K8F61_12870, K8F61_14975. Alternatively: Polyphosphate + alpha-D-Glucose <=> Polyphosphate + alpha-D-Glucose 6-phosphate (R02189, EC 2.7.1.63). Catalysed by polyphosphate glucokinase: K8F61_04885.
Step 2: alpha-D-Glucose 6-phosphate <=> D-Fructose 6-phosphate. Reaction R13199 (K8F61_03690), as in step 9 of reaction sequence 2.
Step 3: D-Fructose 6-phosphate <=> D-Fructose 1,6-bisphosphate. ATP + D-Fructose 6-phosphate <=> ADP + D-Fructose 1,6-bisphosphate (R00756, EC 2.7.1.11). Catalysed by ATP-dependent phosphofructokinase / diphosphate-dependent phosphofructokinase: K8F61_07100.
Step 4: D-Fructose 1,6-bisphosphate <=> Glycerone phosphate + D-Glyceraldehyde 3-phosphate (R01068, EC 4.1.2.13). Catalysed by fructose-bisphosphate aldolase, class II: fbaA (K8F61_01065), K8F61_12860.
Step 5: Glycerone phosphate <=> D-Glyceraldehyde 3-phosphate. D-Glyceraldehyde 3-phosphate <=> Glycerone phosphate (R01015, EC 5.3.1.1). Catalysed by triosephosphate isomerase (TIM): tpiA (K8F61_02800).
Step 6: D-Glyceraldehyde 3-phosphate <=> 3-Phospho-D-glyceroyl phosphate. D-Glyceraldehyde 3-phosphate + Orthophosphate + NAD+ <=> 3-Phospho-D-glyceroyl phosphate + NADH + H+ (R01061, EC 1.2.1.12). Catalysed by glyceraldehyde 3-phosphate dehydrogenase (phosphorylating): gap (K8F61_02790), K8F61_08400.
Step 7: 3-Phospho-D-glyceroyl phosphate <=> 3-Phospho-D-glycerate. ATP + 3-Phospho-D-glycerate <=> ADP + 3-Phospho-D-glyceroyl phosphate (R01512, EC 2.7.2.3). Catalysed by phosphoglycerate kinase: K8F61_02795.
Step 8: 3-Phospho-D-glycerate <=> 2-Phospho-D-glycerate. 2-Phospho-D-glycerate <=> 3-Phospho-D-glycerate (R01518, EC 5.4.2.11). Catalysed by 2,3-bisphosphoglycerate-dependent phosphoglycerate mutase: K8F61_18820; 2,3-bisphosphoglycerate-dependent phosphoglycerate mutase: K8F61_05915.
Step 9: 2-Phospho-D-glycerate <=> Phosphoenolpyruvate. 2-Phospho-D-glycerate <=> Phosphoenolpyruvate + H2O (R00658, EC 4.2.1.11). Catalysed by enolase 1/2/3: eno (K8F61_00870).
Step 10: Phosphoenolpyruvate <=> Pyruvate. ATP + Pyruvate <=> ADP + Phosphoenolpyruvate (R00200, EC 2.7.1.40). Catalysed by pyruvate kinase: pyk (K8F61_04260).

Reaction sequence 6:
Step 1: 5-Phospho-alpha-D-ribose 1-diphosphate <=> 1-(5-Phospho-D-ribosyl)-ATP. 1-(5-Phospho-D-ribosyl)-ATP + Diphosphate <=> ATP + 5-Phospho-alpha-D-ribose 1-diphosphate (R01071, EC 2.4.2.17). Catalysed by ATP phosphoribosyltransferase: hisG (K8F61_04315).
Step 2: 1-(5-Phospho-D-ribosyl)-ATP <=> Phosphoribosyl-AMP. 1-(5-Phospho-D-ribosyl)-ATP + H2O <=> Phosphoribosyl-AMP + Diphosphate (R04035, EC 3.6.1.31). Catalysed by phosphoribosyl-ATP pyrophosphohydrolase: K8F61_04320.
Step 3: Phosphoribosyl-AMP <=> 5-(5-Phospho-D-ribosylaminoformimino)-1-(5-phosphoribosyl)-imidazole-4-carboxamide. Phosphoribosyl-AMP + H2O <=> 5-(5-Phospho-D-ribosylaminoformimino)-1-(5-phosphoribosyl)-imidazole-4-carboxamide (R04037, EC 3.5.4.19). Catalysed by phosphoribosyl-AMP cyclohydrolase: hisI (K8F61_04305).
Step 4: 5-(5-Phospho-D-ribosylaminoformimino)-1-(5-phosphoribosyl)-imidazole-4-carboxamide <=> N-(5'-Phospho-D-1'-ribulosylformimino)-5-amino-1-(5''-phospho-D-ribosyl)-4-imidazolecarboxamide (R04640, EC 5.3.1.16). Catalysed by phosphoribosyl isomerase A: priA (K8F61_01740).
Step 5: N-(5'-Phospho-D-1'-ribulosylformimino)-5-amino-1-(5''-phospho-D-ribosyl)-4-imidazolecarboxamide <=> D-erythro-1-(Imidazol-4-yl)glycerol 3-phosphate. N-(5'-Phospho-D-1'-ribulosylformimino)-5-amino-1-(5''-phospho-D-ribosyl)-4-imidazolecarboxamide + L-Glutamine <=> D-erythro-1-(Imidazol-4-yl)glycerol 3-phosphate + 1-(5'-Phosphoribosyl)-5-amino-4-imidazolecarboxamide + L-Glutamate (R04558, EC 4.3.2.10). Catalysed by imidazole glycerol-phosphate synthase subunit HisF: hisF (K8F61_04310); imidazole glycerol-phosphate synthase subunit HisH: hisH (K8F61_01730).
Step 6: D-erythro-1-(Imidazol-4-yl)glycerol 3-phosphate <=> 3-(Imidazol-4-yl)-2-oxopropyl phosphate. D-erythro-1-(Imidazol-4-yl)glycerol 3-phosphate <=> 3-(Imidazol-4-yl)-2-oxopropyl phosphate + H2O (R03457, EC 4.2.1.19). Catalysed by imidazoleglycerol-phosphate dehydratase: hisB (K8F61_01725).
Step 7: 3-(Imidazol-4-yl)-2-oxopropyl phosphate <=> L-Histidinol phosphate. L-Histidinol phosphate + 2-Oxoglutarate <=> 3-(Imidazol-4-yl)-2-oxopropyl phosphate + L-Glutamate (R03243, EC 2.6.1.9). Catalysed by histidinol-phosphate aminotransferase: hisC (K8F61_00500), K8F61_01720, K8F61_14065.
Step 8: L-Histidinol phosphate <=> L-Histidinol. L-Histidinol phosphate + H2O <=> L-Histidinol + Orthophosphate (R03013, EC 3.1.3.15). Catalysed by histidinol-phosphatase: K8F61_06745.
Step 9: L-Histidinol <=> L-Histidinal. L-Histidinol + NAD+ <=> L-Histidinal + NADH + H+ (R03012, EC 1.1.1.23). Catalysed by histidinol dehydrogenase: hisD (K8F61_02560).
Step 10: L-Histidinal <=> L-Histidine. L-Histidinal + H2O + NAD+ <=> L-Histidine + NADH + H+ (R01163, EC 1.1.1.23). Catalysed by histidinol dehydrogenase: hisD.

Reaction sequence 7:
Step 1: L-Aspartate <=> 4-Phospho-L-aspartate. ATP + L-Aspartate <=> ADP + 4-Phospho-L-aspartate (R00480, EC 2.7.2.4). Catalysed by aspartate kinase: K8F61_18355.
Step 2: 4-Phospho-L-aspartate <=> L-Aspartate 4-semialdehyde. L-Aspartate 4-semialdehyde + Orthophosphate + NADP+ <=> 4-Phospho-L-aspartate + NADPH + H+ (R02291, EC 1.2.1.11). Catalysed by aspartate-semialdehyde dehydrogenase: K8F61_18370.
Step 3: L-Aspartate 4-semialdehyde <=> (2S,4S)-4-Hydroxy-2,3,4,5-tetrahydrodipicolinate. L-Aspartate 4-semialdehyde + Pyruvate <=> (2S,4S)-4-Hydroxy-2,3,4,5-tetrahydrodipicolinate + H2O (R10147, EC 4.3.3.7). Catalysed by 4-hydroxy-tetrahydrodipicolinate synthase: dapA (K8F61_06860).
Step 4: (2S,4S)-4-Hydroxy-2,3,4,5-tetrahydrodipicolinate <=> 2,3,4,5-Tetrahydrodipicolinate. 2,3,4,5-Tetrahydrodipicolinate + NAD+ + H2O <=> (2S,4S)-4-Hydroxy-2,3,4,5-tetrahydrodipicolinate + NADH + H+ (R04198, EC 1.17.1.8). Catalysed by 4-hydroxy-tetrahydrodipicolinate reductase: dapB (K8F61_06925). Alternatively: 2,3,4,5-Tetrahydrodipicolinate + NADP+ + H2O <=> (2S,4S)-4-Hydroxy-2,3,4,5-tetrahydrodipicolinate + NADPH + H+ (R04199, EC 1.17.1.8). Catalysed by 4-hydroxy-tetrahydrodipicolinate reductase: dapB.
Step 5: 2,3,4,5-Tetrahydrodipicolinate <=> N-Succinyl-2-L-amino-6-oxoheptanedioate. Succinyl-CoA + 2,3,4,5-Tetrahydrodipicolinate + H2O <=> CoA + N-Succinyl-2-L-amino-6-oxoheptanedioate (R04365, EC 2.3.1.117). Catalysed by 2,3,4,5-tetrahydropyridine-2,6-dicarboxylate N-succinyltransferase: dapD (K8F61_01355).
Step 6: N-Succinyl-2-L-amino-6-oxoheptanedioate <=> N-Succinyl-LL-2,6-diaminoheptanedioate. N-Succinyl-LL-2,6-diaminoheptanedioate + 2-Oxoglutarate <=> N-Succinyl-2-L-amino-6-oxoheptanedioate + L-Glutamate (R04475, EC 2.6.1.17). Catalysed by acetylornithine/N-succinyldiaminopimelate aminotransferase: K8F61_01835; N-succinyldiaminopimelate aminotransferase: K8F61_01520.
Step 7: N-Succinyl-LL-2,6-diaminoheptanedioate <=> LL-2,6-Diaminoheptanedioate. N-Succinyl-LL-2,6-diaminoheptanedioate + H2O <=> Succinate + LL-2,6-Diaminoheptanedioate (R02734, EC 3.5.1.18). Catalysed by succinyl-diaminopimelate desuccinylase: dapE (K8F61_01360), K8F61_08705.
Step 8: LL-2,6-Diaminoheptanedioate <=> meso-2,6-Diaminoheptanedioate (R02735, EC 5.1.1.7). Catalysed by diaminopimelate epimerase: dapF (K8F61_06780).
Step 9: meso-2,6-Diaminoheptanedioate <=> L-Lysine. meso-2,6-Diaminoheptanedioate <=> L-Lysine + CO2 (R00451, EC 4.1.1.20). Catalysed by diaminopimelate decarboxylase: lysA (K8F61_07395).

Reaction sequence 8:
Step 1: Oxaloacetate <=> Phosphoenolpyruvate. GTP + Oxaloacetate <=> GDP + Phosphoenolpyruvate + CO2 (R00431, EC 4.1.1.32). Catalysed by phosphoenolpyruvate carboxykinase (GTP): K8F61_08380. Alternatively: ITP + Oxaloacetate <=> IDP + Phosphoenolpyruvate + CO2 (R00726, EC 4.1.1.32). Catalysed by phosphoenolpyruvate carboxykinase (GTP): K8F61_08380.
Step 2: Phosphoenolpyruvate <=> 2-Phospho-D-glycerate. Reaction R00658 (eno), as in step 9 of reaction sequence 5.
Step 3: 2-Phospho-D-glycerate <=> 3-Phospho-D-glycerate. Reaction R01518 (K8F61_18820, K8F61_05915), as in step 8 of reaction sequence 5.
Step 4: 3-Phospho-D-glycerate <=> 3-Phospho-D-glyceroyl phosphate. Reaction R01512 (K8F61_02795), as in step 7 of reaction sequence 5.
Step 5: 3-Phospho-D-glyceroyl phosphate <=> D-Glyceraldehyde 3-phosphate. Reaction R01061 (gap, K8F61_08400), as in step 6 of reaction sequence 5.
Step 6: D-Glyceraldehyde 3-phosphate <=> Glycerone phosphate. Reaction R01015 (tpiA), as in step 5 of reaction sequence 5.
Step 7: Glycerone phosphate + D-Glyceraldehyde 3-phosphate <=> D-Fructose 1,6-bisphosphate. Reaction R01068 (fbaA, K8F61_12860), as in step 4 of reaction sequence 5.
Step 8: D-Fructose 1,6-bisphosphate <=> D-Fructose 6-phosphate. D-Fructose 1,6-bisphosphate + H2O <=> D-Fructose 6-phosphate + Orthophosphate (R00762, EC 3.1.3.11). Catalysed by fructose-1,6-bisphosphatase II: glpX (K8F61_01070).

Reaction sequence 9 (genes listed for only part of it):
Step 1: L-Aspartate <=> 4-Phospho-L-aspartate. Reaction R00480 (K8F61_18355), as in step 1 of reaction sequence 7.
Step 2: 4-Phospho-L-aspartate <=> L-Aspartate 4-semialdehyde. Reaction R02291 (K8F61_18370), as in step 2 of reaction sequence 7.
Step 3: L-Aspartate 4-semialdehyde <=> L-Homoserine. L-Homoserine + NAD+ <=> L-Aspartate 4-semialdehyde + NADH + H+ (R01773, EC 1.1.1.3). Catalysed by homoserine dehydrogenase: K8F61_07390. Alternatively: L-Homoserine + NADP+ <=> L-Aspartate 4-semialdehyde + NADPH + H+ (R01775, EC 1.1.1.3). Catalysed by homoserine dehydrogenase: K8F61_07390.
Step 4: L-Homoserine <=> O-Succinyl-L-homoserine. Succinyl-CoA + L-Homoserine <=> CoA + O-Succinyl-L-homoserine (R01777, EC 2.3.1.46). Catalysed by homoserine O-acetyltransferase/O-succinyltransferase: K8F61_07620.
Step 5: O-Succinyl-L-homoserine <=> L-Cystathionine. O-Succinyl-L-homoserine + L-Cysteine <=> L-Cystathionine + Succinate (R03260, EC 2.5.1.48). Catalysed by cystathionine gamma-synthase: K8F61_04865.
Step 6: From the product of step 3: L-Homoserine <=> O-Phospho-L-homoserine. ATP + L-Homoserine <=> ADP + O-Phospho-L-homoserine (R01771, EC 2.7.1.39). Catalysed by homoserine kinase: thrB (K8F61_07385).
Step 7: O-Phospho-L-homoserine <=> L-Cystathionine. Reaction R13363. No gene is listed for this step.
Step 8: L-Cystathionine <=> L-Homocysteine. L-Cystathionine + H2O <=> L-Homocysteine + Ammonia + Pyruvate (R01286, EC 4.4.1.13). Catalysed by cysteine-S-conjugate beta-lyase: K8F61_09000; cysteine-S-conjugate beta-lyase: K8F61_03770.
Step 9: L-Homocysteine <=> L-Methionine. 5-Methyltetrahydropteroyltri-L-glutamate + L-Homocysteine <=> Tetrahydropteroyltri-L-glutamate + L-Methionine (R04405, EC 2.1.1.14). Catalysed by 5-methyltetrahydropteroyltriglutamate--homocysteine methyltransferase: metE (K8F61_01705).

Reaction sequence 10 (genes listed for only part of it):
Step 1: GTP <=> 2,5-Diamino-6-(5-phospho-D-ribosylamino)pyrimidin-4(3H)-one. GTP + 4 H2O <=> Formate + 2,5-Diamino-6-(5-phospho-D-ribosylamino)pyrimidin-4(3H)-one + 2 Orthophosphate (R00425, EC 3.5.4.25). Catalysed by 3,4-dihydroxy 2-butanone 4-phosphate synthase / GTP cyclohydrolase II: ribA (K8F61_08320).
Step 2: 2,5-Diamino-6-(5-phospho-D-ribosylamino)pyrimidin-4(3H)-one <=> 5-Amino-6-(5'-phosphoribosylamino)uracil. 2,5-Diamino-6-(5-phospho-D-ribosylamino)pyrimidin-4(3H)-one + H2O <=> 5-Amino-6-(5'-phosphoribosylamino)uracil + Ammonia (R03459, EC 3.5.4.26). Catalysed by diaminohydroxyphosphoribosylaminopyrimidine deaminase / 5-amino-6-(5-phosphoribosylamino)uracil reductase: ribD (K8F61_08310).
Step 3: 5-Amino-6-(5'-phosphoribosylamino)uracil <=> 5-Amino-6-(5'-phospho-D-ribitylamino)uracil. 5-Amino-6-(5'-phospho-D-ribitylamino)uracil + NADP+ <=> 5-Amino-6-(5'-phosphoribosylamino)uracil + NADPH + H+ (R03458, EC 1.1.1.193). Catalysed by diaminohydroxyphosphoribosylaminopyrimidine deaminase / 5-amino-6-(5-phosphoribosylamino)uracil reductase: ribD.
Step 4: 5-Amino-6-(5'-phospho-D-ribitylamino)uracil <=> 5-Amino-6-(1-D-ribitylamino)uracil. Reaction R07280. No gene is listed for this step.
Step 5: New starting compound: D-Ribulose 5-phosphate <=> L-3,4-Dihydroxybutan-2-one 4-phosphate. D-Ribulose 5-phosphate <=> L-3,4-Dihydroxybutan-2-one 4-phosphate + Formate (R07281, EC 4.1.99.12). Catalysed by 3,4-dihydroxy 2-butanone 4-phosphate synthase / GTP cyclohydrolase II: ribA.
Step 6: 5-Amino-6-(1-D-ribitylamino)uracil + L-3,4-Dihydroxybutan-2-one 4-phosphate <=> 6,7-Dimethyl-8-(D-ribityl)lumazine. 5-Amino-6-(1-D-ribitylamino)uracil + L-3,4-Dihydroxybutan-2-one 4-phosphate <=> 6,7-Dimethyl-8-(D-ribityl)lumazine + 2 H2O + Orthophosphate (R04457, EC 2.5.1.78). Catalysed by 6,7-dimethyl-8-ribityllumazine synthase: K8F61_06975, ribH (K8F61_08325).
Step 7: 6,7-Dimethyl-8-(D-ribityl)lumazine <=> Riboflavin. 2 6,7-Dimethyl-8-(D-ribityl)lumazine <=> Riboflavin + 5-Amino-6-(1-D-ribitylamino)uracil (R00066, EC 2.5.1.9). Catalysed by riboflavin synthase: K8F61_08315.
Step 8: Riboflavin <=> FMN. ATP + Riboflavin <=> ADP + FMN (R00549, EC 2.7.1.26). Catalysed by riboflavin kinase / FMN adenylyltransferase: K8F61_07110.
Step 9: FMN <=> FAD. ATP + FMN <=> Diphosphate + FAD (R00161, EC 2.7.7.2). Catalysed by riboflavin kinase / FMN adenylyltransferase: K8F61_07110.

Reaction sequence 11:
Step 1: ADP <=> dADP. dADP + Thioredoxin disulfide + H2O <=> Thioredoxin + ADP (R02017, EC 1.17.4.1). Catalysed by ribonucleoside-diphosphate reductase alpha chain: nrdE (K8F61_00210); ribonucleoside-diphosphate reductase beta chain: nrdF (K8F61_00215).
Step 2: dADP <=> dATP. ATP + dADP <=> ADP + dATP (R01137, EC 2.7.4.6). Catalysed by nucleoside-diphosphate kinase: ndk (K8F61_02950).
Step 3: New starting compound: GDP <=> dGDP. dGDP + Thioredoxin disulfide + H2O <=> GDP + Thioredoxin (R02019, EC 1.17.4.1). Catalysed by ribonucleoside-diphosphate reductase alpha chain: nrdE; ribonucleoside-diphosphate reductase beta chain: nrdF.
Step 4: dGDP <=> dGTP. ATP + dGDP <=> ADP + dGTP (R01857, EC 2.7.4.6). Catalysed by nucleoside-diphosphate kinase: ndk.
Step 5: New starting compound: CDP <=> dCDP. dCDP + Thioredoxin disulfide + H2O <=> Thioredoxin + CDP (R02024, EC 1.17.4.1). Catalysed by ribonucleoside-diphosphate reductase alpha chain: nrdE; ribonucleoside-diphosphate reductase beta chain: nrdF.
Step 6: dCDP <=> dCTP. ATP + dCDP <=> ADP + dCTP (R02326, EC 2.7.4.6). Catalysed by nucleoside-diphosphate kinase: ndk.
Step 7: New starting compound: UDP <=> dUDP. dUDP + Thioredoxin disulfide + H2O <=> Thioredoxin + UDP (R02018, EC 1.17.4.1). Catalysed by ribonucleoside-diphosphate reductase alpha chain: nrdE; ribonucleoside-diphosphate reductase beta chain: nrdF.
Step 8: dUDP <=> dUTP. ATP + dUDP <=> ADP + dUTP (R02331, EC 2.7.4.6). Catalysed by nucleoside-diphosphate kinase: ndk.

Reaction sequence 12 (genes listed for only part of it):
Step 1: Oxaloacetate + Propanoyl-CoA <=> 2-Methylcitrate. 2-Methylcitrate + CoA <=> Propanoyl-CoA + Oxaloacetate + H2O (R00931, EC 2.3.3.5). Catalysed by 2-methylcitrate synthase: K8F61_15695.
Step 2: 2-Methylcitrate <=> 2-Methyl-trans-aconitate. Reaction R11263. No gene is listed for this step.
Step 3: 2-Methyl-trans-aconitate <=> (Z)-But-2-ene-1,2,3-tricarboxylate. Reaction R11264. No gene is listed for this step.
  Alternative to steps 2-3: 2-Methylcitrate <=> (Z)-But-2-ene-1,2,3-tricarboxylate. 2-Methylcitrate <=> (Z)-But-2-ene-1,2,3-tricarboxylate + H2O (R04424, EC 4.2.1.79). Catalysed by 2-methylcitrate dehydratase: K8F61_15685.
Step 4: (Z)-But-2-ene-1,2,3-tricarboxylate <=> (2S,3R)-3-Hydroxybutane-1,2,3-tricarboxylate. (2S,3R)-3-Hydroxybutane-1,2,3-tricarboxylate <=> (Z)-But-2-ene-1,2,3-tricarboxylate + H2O (R04425, EC 4.2.1.99). Catalysed by aconitate hydratase A / 2-methylisocitrate dehydratase: K8F61_04700.
Step 5: (2S,3R)-3-Hydroxybutane-1,2,3-tricarboxylate <=> Succinate. (2S,3R)-3-Hydroxybutane-1,2,3-tricarboxylate <=> Pyruvate + Succinate (R00409, EC 4.1.3.30). Catalysed by isocitrate/methylisocitrate lyase: aceA (K8F61_09170); methylisocitrate lyase: prpB (K8F61_15690).

This pathway is Metabolic pathways - Microbacterium resistens.
KEGG pathway mrn01100
Class: Pathway map
